One subsystem of blankName (saracardoso/Metabolic_Models), a genome-scale metabolic model of Homo sapiens: 8 reactions and 7 genes.

reaction | equation | compartment | EC | gene rule | PMID
MAR03861 | 3-sulfinoalanine + AKG + H+ => 3-sulfinylpyruvic acid + glutamate | cytosol | 2.6.1.1 | GOT1 | -
MAR03851 | 3-sulfinylpyruvic acid + H2O => H+ + pyruvate + sulfite | cytosol | - | - | -
MAR03866 | 3-sulfinylpyruvic acid + H2O => H+ + pyruvate + sulfite | mitochondria | - | - | -
MAR03915 | SAM + THF => 5-methyl-THF + SAH | cytosol | 2.1.1.8 | HNMT | -
MAR04084 | H2O + PAP => AMP + Pi | cytosol | 3.1.3.7 | BPNT2 or BPNT1 | 10224133
MAR04187 | H2O + PAPS => adenylyl sulfate + Pi | cytosol | 3.1.3.7 | BPNT2 or BPNT1 | 10224133
MAR04701 | dimethylglycine + H+ + SAH => SAM + sarcosine | cytosol | 1.5.8.4 | SARDH or DMGDH | -
MAR04840 | H2O + H2S2O3 => 2 H+ + H2S + sulfate | cytosol | 1.1.1.50 | AKR1C4 | -

Genes: GOT1, HNMT, BPNT2, BPNT1, SARDH, DMGDH, AKR1C4

Subsystem: Sulfur metabolism